A KEGG organism pathway
Organism: Flavobacterium psychrophilum Z2 (Prokaryotes > Bacteria > Bacteroidota > Flavobacterium)
Projected from a reference pathway through KEGG orthologs, so not all of it need apply to this organism.

Reaction sequence 1
Step 1: L-Aspartate => 4-Phospho-L-aspartate. ATP + L-Aspartate <=> ADP + 4-Phospho-L-aspartate (R00480, EC 2.7.2.4). Catalysed by aspartate kinase: AMR72_11780; bifunctional aspartokinase / homoserine dehydrogenase 1: AMR72_03770.
Step 2: 4-Phospho-L-aspartate => L-Aspartate 4-semialdehyde. L-Aspartate 4-semialdehyde + Orthophosphate + NADP+ <=> 4-Phospho-L-aspartate + NADPH + H+ (R02291, EC 1.2.1.11). Catalysed by aspartate-semialdehyde dehydrogenase: AMR72_11600.
Step 3: L-Aspartate 4-semialdehyde => (2S,4S)-4-Hydroxy-2,3,4,5-tetrahydrodipicolinate. L-Aspartate 4-semialdehyde + Pyruvate <=> (2S,4S)-4-Hydroxy-2,3,4,5-tetrahydrodipicolinate + H2O (R10147, EC 4.3.3.7). Catalysed by 4-hydroxy-tetrahydrodipicolinate synthase: AMR72_16870.
Step 4: (2S,4S)-4-Hydroxy-2,3,4,5-tetrahydrodipicolinate => 2,3,4,5-Tetrahydrodipicolinate. 2,3,4,5-Tetrahydrodipicolinate + NAD+ + H2O <=> (2S,4S)-4-Hydroxy-2,3,4,5-tetrahydrodipicolinate + NADH + H+ (R04198, EC 1.17.1.8). Catalysed by 4-hydroxy-tetrahydrodipicolinate reductase: AMR72_06335. Alternatively: 2,3,4,5-Tetrahydrodipicolinate + NADP+ + H2O <=> (2S,4S)-4-Hydroxy-2,3,4,5-tetrahydrodipicolinate + NADPH + H+ (R04199, EC 1.17.1.8). Catalysed by 4-hydroxy-tetrahydrodipicolinate reductase: AMR72_06335.
Step 5: 2,3,4,5-Tetrahydrodipicolinate <=> LL-2,6-Diaminoheptanedioate. LL-2,6-Diaminoheptanedioate + 2-Oxoglutarate <=> 2,3,4,5-Tetrahydrodipicolinate + L-Glutamate + H2O (R07613, EC 2.6.1.83). Catalysed by LL-diaminopimelate aminotransferase: AMR72_07195.
Step 6: LL-2,6-Diaminoheptanedioate <=> meso-2,6-Diaminoheptanedioate (R02735, EC 5.1.1.7). Catalysed by diaminopimelate epimerase: AMR72_06065.
Step 7: meso-2,6-Diaminoheptanedioate => L-Lysine. meso-2,6-Diaminoheptanedioate <=> L-Lysine + CO2 (R00451, EC 4.1.1.20). Catalysed by diaminopimelate decarboxylase: AMR72_00180.

Reaction sequence 2 (genes listed for only part of it)
Step 1: L-Aspartate => 4-Phospho-L-aspartate. Reaction R00480 (AMR72_11780, AMR72_03770), as in step 1 of reaction sequence 1.
Step 2: 4-Phospho-L-aspartate => L-Aspartate 4-semialdehyde. Reaction R02291 (AMR72_11600), as in step 2 of reaction sequence 1.
Step 3: L-Aspartate 4-semialdehyde => (2S,4S)-4-Hydroxy-2,3,4,5-tetrahydrodipicolinate. Reaction R10147 (AMR72_16870), as in step 3 of reaction sequence 1.
Step 4: (2S,4S)-4-Hydroxy-2,3,4,5-tetrahydrodipicolinate => 2,3,4,5-Tetrahydrodipicolinate. Reaction R04198 (AMR72_06335), as in step 4 of reaction sequence 1. Alternatively: Reaction R04199 (AMR72_06335), as in step 4 of reaction sequence 1.
Step 5: 2,3,4,5-Tetrahydrodipicolinate => N-Succinyl-2-L-amino-6-oxoheptanedioate. Succinyl-CoA + 2,3,4,5-Tetrahydrodipicolinate + H2O <=> CoA + N-Succinyl-2-L-amino-6-oxoheptanedioate (R04365, EC 2.3.1.117). Catalysed by 2,3,4,5-tetrahydropyridine-2,6-dicarboxylate N-succinyltransferase: AMR72_05000.
Step 6: N-Succinyl-2-L-amino-6-oxoheptanedioate <=> N-Succinyl-LL-2,6-diaminoheptanedioate. N-Succinyl-LL-2,6-diaminoheptanedioate + 2-Oxoglutarate <=> N-Succinyl-2-L-amino-6-oxoheptanedioate + L-Glutamate (R04475, EC 2.6.1.17). Catalysed by acetylornithine/N-succinyldiaminopimelate aminotransferase: AMR72_08960, AMR72_04930.
Step 7: N-Succinyl-LL-2,6-diaminoheptanedioate => LL-2,6-Diaminoheptanedioate. Reaction R02734. No gene is listed for this step.
Step 8: LL-2,6-Diaminoheptanedioate <=> meso-2,6-Diaminoheptanedioate. Reaction R02735 (AMR72_06065), as in step 6 of reaction sequence 1.
Step 9: meso-2,6-Diaminoheptanedioate => L-Lysine. Reaction R00451 (AMR72_00180), as in step 7 of reaction sequence 1.

Further reactions
meso-2,6-Diaminoheptanedioate => UDP-N-acetylmuramoyl-L-alanyl-gamma-D-glutamyl-meso-2,6-diaminopimelate. ATP + UDP-N-acetylmuramoyl-L-alanyl-D-glutamate + meso-2,6-Diaminoheptanedioate <=> ADP + Orthophosphate + UDP-N-acetylmuramoyl-L-alanyl-gamma-D-glutamyl-meso-2,6-diaminopimelate (R02788, EC 6.3.2.13). Catalysed by UDP-N-acetylmuramoyl-L-alanyl-D-glutamate--2,6-diaminopimelate ligase: AMR72_12830.
UDP-N-acetylmuramoyl-L-alanyl-gamma-D-glutamyl-meso-2,6-diaminopimelate => UDP-N-acetylmuramoyl-L-alanyl-D-glutamyl-6-carboxy-L-lysyl-D-alanyl-D-alanine. ATP + UDP-N-acetylmuramoyl-L-alanyl-gamma-D-glutamyl-meso-2,6-diaminopimelate + D-Alanyl-D-alanine <=> ADP + Orthophosphate + UDP-N-acetylmuramoyl-L-alanyl-D-glutamyl-6-carboxy-L-lysyl-D-alanyl-D-alanine (R04617, EC 6.3.2.10). Catalysed by Alr-MurF fusion protein: AMR72_11610; UDP-N-acetylmuramoyl-tripeptide--D-alanyl-D-alanine ligase: AMR72_13225.
L-Homoserine <=> L-Aspartate 4-semialdehyde. L-Homoserine + NAD+ <=> L-Aspartate 4-semialdehyde + NADH + H+ (R01773, EC 1.1.1.3). Catalysed by homoserine dehydrogenase: AMR72_00125; bifunctional aspartokinase / homoserine dehydrogenase 1: AMR72_03770.
L-Homoserine <=> L-Aspartate 4-semialdehyde. L-Homoserine + NADP+ <=> L-Aspartate 4-semialdehyde + NADPH + H+ (R01775, EC 1.1.1.3). Catalysed by homoserine dehydrogenase: AMR72_00125; bifunctional aspartokinase / homoserine dehydrogenase 1: AMR72_03770.

Name of this pathway: Lysine biosynthesis - Flavobacterium psychrophilum Z2
KEGG pathway fpsz00300
Class: Metabolism > Amino acid metabolism

Modules complete in this genome
Lysine biosynthesis, DAP aminotransferase pathway, aspartate => lysine (M00527)
